A KEGG organism pathway
Organism: Volvox carteri f. nagariensis (Eukaryotes > Plants > Green algae > Chlorophyceae)
Genes are placed on KEGG's reference pathway by orthology. The organism may not use every step.

Reaction sequence 1:
(1) Acetyl-[acyl-carrier protein] + Malonyl-[acyl-carrier protein] => Acetoacetyl-[acp]. Acetyl-[acyl-carrier protein] + Malonyl-[acyl-carrier protein] <=> Acetoacetyl-[acp] + CO2 + Acyl-carrier protein (R04355, EC 2.3.1.179). Catalysed by 3-oxoacyl-[acyl-carrier-protein] synthase II: VOLCADRAFT_101657, VOLCADRAFT_104947, VOLCADRAFT_83790.
(2) Acetoacetyl-[acp] => (3R)-3-Hydroxybutanoyl-[acyl-carrier protein]. (3R)-3-Hydroxybutanoyl-[acyl-carrier protein] + NADP+ <=> Acetoacetyl-[acp] + NADPH + H+ (R04533, EC 1.1.1.100). Catalysed by 3-oxoacyl-[acyl-carrier protein] reductase: VOLCADRAFT_60269, VOLCADRAFT_79385.
(3) (3R)-3-Hydroxybutanoyl-[acyl-carrier protein] => But-2-enoyl-[acyl-carrier protein]. (3R)-3-Hydroxybutanoyl-[acyl-carrier protein] <=> But-2-enoyl-[acyl-carrier protein] + H2O (R04428, EC 4.2.1.59). Catalysed by 3-hydroxyacyl-[acyl-carrier-protein] dehydratase: VOLCADRAFT_74622.
(4) But-2-enoyl-[acyl-carrier protein] => Butyryl-[acp]. Butyryl-[acp] + NAD+ <=> But-2-enoyl-[acyl-carrier protein] + NADH + H+ (R04429, EC 1.3.1.9). Catalysed by enoyl-[acyl-carrier protein] reductase I: VOLCADRAFT_83516. Alternatively: Butyryl-[acp] + NADP+ <=> But-2-enoyl-[acyl-carrier protein] + NADPH + H+ (R04430, EC 1.3.1.10). Catalysed by enoyl-[acyl-carrier protein] reductase I: VOLCADRAFT_83516.
(5) Butyryl-[acp] + Malonyl-[acyl-carrier protein] => 3-Oxohexanoyl-[acp]. Butyryl-[acp] + Malonyl-[acyl-carrier protein] <=> 3-Oxohexanoyl-[acp] + CO2 + Acyl-carrier protein (R04952, EC 2.3.1.179). Catalysed by 3-oxoacyl-[acyl-carrier-protein] synthase II: VOLCADRAFT_101657, VOLCADRAFT_104947, VOLCADRAFT_83790.
(6) 3-Oxohexanoyl-[acp] => (3R)-3-Hydroxyhexanoyl-[acyl-carrier protein]. (3R)-3-Hydroxyhexanoyl-[acyl-carrier protein] + NADP+ <=> 3-Oxohexanoyl-[acp] + NADPH + H+ (R04953, EC 1.1.1.100). Catalysed by 3-oxoacyl-[acyl-carrier protein] reductase: VOLCADRAFT_60269, VOLCADRAFT_79385.
(7) (3R)-3-Hydroxyhexanoyl-[acyl-carrier protein] => trans-Hex-2-enoyl-[acp]. (3R)-3-Hydroxyhexanoyl-[acyl-carrier protein] <=> trans-Hex-2-enoyl-[acp] + H2O (R04954, EC 4.2.1.59). Catalysed by 3-hydroxyacyl-[acyl-carrier-protein] dehydratase: VOLCADRAFT_74622.
(8) trans-Hex-2-enoyl-[acp] => Hexanoyl-[acp]. Hexanoyl-[acp] + NAD+ <=> trans-Hex-2-enoyl-[acp] + NADH + H+ (R04955, EC 1.3.1.9). Catalysed by enoyl-[acyl-carrier protein] reductase I: VOLCADRAFT_83516. Alternatively: Hexanoyl-[acp] + NADP+ <=> trans-Hex-2-enoyl-[acp] + NADPH + H+ (R04956, EC 1.3.1.10). Catalysed by enoyl-[acyl-carrier protein] reductase I: VOLCADRAFT_83516.
(9) Hexanoyl-[acp] + Malonyl-[acyl-carrier protein] => 3-Oxooctanoyl-[acp]. Hexanoyl-[acp] + Malonyl-[acyl-carrier protein] <=> 3-Oxooctanoyl-[acp] + CO2 + Acyl-carrier protein (R04957, EC 2.3.1.179). Catalysed by 3-oxoacyl-[acyl-carrier-protein] synthase II: VOLCADRAFT_101657, VOLCADRAFT_104947, VOLCADRAFT_83790.
(10) 3-Oxooctanoyl-[acp] => (3R)-3-Hydroxyoctanoyl-[acyl-carrier protein]. (3R)-3-Hydroxyoctanoyl-[acyl-carrier protein] + NADP+ <=> 3-Oxooctanoyl-[acp] + NADPH + H+ (R04536, EC 1.1.1.100). Catalysed by 3-oxoacyl-[acyl-carrier protein] reductase: VOLCADRAFT_60269, VOLCADRAFT_79385.
(11) (3R)-3-Hydroxyoctanoyl-[acyl-carrier protein] => trans-Oct-2-enoyl-[acp]. (3R)-3-Hydroxyoctanoyl-[acyl-carrier protein] <=> trans-Oct-2-enoyl-[acp] + H2O (R04537, EC 4.2.1.59). Catalysed by 3-hydroxyacyl-[acyl-carrier-protein] dehydratase: VOLCADRAFT_74622.
(12) trans-Oct-2-enoyl-[acp] => Octanoyl-[acp]. Octanoyl-[acp] + NAD+ <=> trans-Oct-2-enoyl-[acp] + NADH + H+ (R04958, EC 1.3.1.9). Catalysed by enoyl-[acyl-carrier protein] reductase I: VOLCADRAFT_83516. Alternatively: Octanoyl-[acp] + NADP+ <=> trans-Oct-2-enoyl-[acp] + NADPH + H+ (R04959, EC 1.3.1.10). Catalysed by enoyl-[acyl-carrier protein] reductase I: VOLCADRAFT_83516.
(13) Octanoyl-[acp] + Malonyl-[acyl-carrier protein] => 3-Oxodecanoyl-[acp]. Octanoyl-[acp] + Malonyl-[acyl-carrier protein] <=> 3-Oxodecanoyl-[acp] + CO2 + Acyl-carrier protein (R04960, EC 2.3.1.179). Catalysed by 3-oxoacyl-[acyl-carrier-protein] synthase II: VOLCADRAFT_101657, VOLCADRAFT_104947, VOLCADRAFT_83790.
(14) 3-Oxodecanoyl-[acp] => (3R)-3-Hydroxydecanoyl-[acyl-carrier protein]. (3R)-3-Hydroxydecanoyl-[acyl-carrier protein] + NADP+ <=> 3-Oxodecanoyl-[acp] + NADPH (R04534, EC 1.1.1.100). Catalysed by 3-oxoacyl-[acyl-carrier protein] reductase: VOLCADRAFT_60269, VOLCADRAFT_79385.
(15) (3R)-3-Hydroxydecanoyl-[acyl-carrier protein] => trans-Dec-2-enoyl-[acp]. (3R)-3-Hydroxydecanoyl-[acyl-carrier protein] <=> trans-Dec-2-enoyl-[acp] + H2O (R04535, EC 4.2.1.59). Catalysed by 3-hydroxyacyl-[acyl-carrier-protein] dehydratase: VOLCADRAFT_74622.
(16) trans-Dec-2-enoyl-[acp] => Decanoyl-[acp]. Decanoyl-[acp] + NAD+ <=> trans-Dec-2-enoyl-[acp] + NADH + H+ (R04961, EC 1.3.1.9). Catalysed by enoyl-[acyl-carrier protein] reductase I: VOLCADRAFT_83516. Alternatively: Decanoyl-[acp] + NADP+ <=> trans-Dec-2-enoyl-[acp] + NADPH + H+ (R04962, EC 1.3.1.10). Catalysed by enoyl-[acyl-carrier protein] reductase I: VOLCADRAFT_83516.
(17) Decanoyl-[acp] + Malonyl-[acyl-carrier protein] => 3-Oxododecanoyl-[acp]. Decanoyl-[acp] + Malonyl-[acyl-carrier protein] <=> 3-Oxododecanoyl-[acp] + CO2 + Acyl-carrier protein (R04963, EC 2.3.1.179). Catalysed by 3-oxoacyl-[acyl-carrier-protein] synthase II: VOLCADRAFT_101657, VOLCADRAFT_104947, VOLCADRAFT_83790.
(18) 3-Oxododecanoyl-[acp] => (3R)-3-Hydroxydodecanoyl-[acyl-carrier protein]. (3R)-3-Hydroxydodecanoyl-[acyl-carrier protein] + NADP+ <=> 3-Oxododecanoyl-[acp] + NADPH + H+ (R04964, EC 1.1.1.100). Catalysed by 3-oxoacyl-[acyl-carrier protein] reductase: VOLCADRAFT_60269, VOLCADRAFT_79385.
(19) (3R)-3-Hydroxydodecanoyl-[acyl-carrier protein] => trans-Dodec-2-enoyl-[acp]. (3R)-3-Hydroxydodecanoyl-[acyl-carrier protein] <=> trans-Dodec-2-enoyl-[acp] + H2O (R04965, EC 4.2.1.59). Catalysed by 3-hydroxyacyl-[acyl-carrier-protein] dehydratase: VOLCADRAFT_74622.
(20) trans-Dodec-2-enoyl-[acp] => Dodecanoyl-[acyl-carrier protein]. Dodecanoyl-[acyl-carrier protein] + NAD+ <=> trans-Dodec-2-enoyl-[acp] + NADH + H+ (R04724, EC 1.3.1.9). Catalysed by enoyl-[acyl-carrier protein] reductase I: VOLCADRAFT_83516. Alternatively: Dodecanoyl-[acyl-carrier protein] + NADP+ <=> trans-Dodec-2-enoyl-[acp] + NADPH + H+ (R04725, EC 1.3.1.10). Catalysed by enoyl-[acyl-carrier protein] reductase I: VOLCADRAFT_83516.
(21) Dodecanoyl-[acyl-carrier protein] + Malonyl-[acyl-carrier protein] => 3-Oxotetradecanoyl-[acp]. Dodecanoyl-[acyl-carrier protein] + Malonyl-[acyl-carrier protein] <=> 3-Oxotetradecanoyl-[acp] + CO2 + Acyl-carrier protein (R04726, EC 2.3.1.179). Catalysed by 3-oxoacyl-[acyl-carrier-protein] synthase II: VOLCADRAFT_101657, VOLCADRAFT_104947, VOLCADRAFT_83790.
(22) 3-Oxotetradecanoyl-[acp] => (3R)-3-Hydroxytetradecanoyl-[acyl-carrier protein]. (3R)-3-Hydroxytetradecanoyl-[acyl-carrier protein] + NADP+ <=> 3-Oxotetradecanoyl-[acp] + NADPH + H+ (R04566, EC 1.1.1.100). Catalysed by 3-oxoacyl-[acyl-carrier protein] reductase: VOLCADRAFT_60269, VOLCADRAFT_79385.
(23) (3R)-3-Hydroxytetradecanoyl-[acyl-carrier protein] => trans-Tetradec-2-enoyl-[acp]. (3R)-3-Hydroxytetradecanoyl-[acyl-carrier protein] <=> trans-Tetradec-2-enoyl-[acp] + H2O (R04568, EC 4.2.1.59). Catalysed by 3-hydroxyacyl-[acyl-carrier-protein] dehydratase: VOLCADRAFT_74622.
(24) trans-Tetradec-2-enoyl-[acp] => Tetradecanoyl-[acp]. Tetradecanoyl-[acp] + NAD+ <=> trans-Tetradec-2-enoyl-[acp] + NADH + H+ (R04966, EC 1.3.1.9). Catalysed by enoyl-[acyl-carrier protein] reductase I: VOLCADRAFT_83516. Alternatively: Tetradecanoyl-[acp] + NADP+ <=> trans-Tetradec-2-enoyl-[acp] + NADPH + H+ (R04967, EC 1.3.1.10). Catalysed by enoyl-[acyl-carrier protein] reductase I: VOLCADRAFT_83516.
(25) Tetradecanoyl-[acp] + Malonyl-[acyl-carrier protein] => 3-Oxohexadecanoyl-[acp]. Tetradecanoyl-[acp] + Malonyl-[acyl-carrier protein] <=> 3-Oxohexadecanoyl-[acp] + CO2 + Acyl-carrier protein (R04968, EC 2.3.1.179). Catalysed by 3-oxoacyl-[acyl-carrier-protein] synthase II: VOLCADRAFT_101657, VOLCADRAFT_104947, VOLCADRAFT_83790.
(26) 3-Oxohexadecanoyl-[acp] => (3R)-3-Hydroxypalmitoyl-[acyl-carrier protein]. (3R)-3-Hydroxypalmitoyl-[acyl-carrier protein] + NADP+ <=> 3-Oxohexadecanoyl-[acp] + NADPH + H+ (R04543, EC 1.1.1.100). Catalysed by 3-oxoacyl-[acyl-carrier protein] reductase: VOLCADRAFT_60269, VOLCADRAFT_79385.
(27) (3R)-3-Hydroxypalmitoyl-[acyl-carrier protein] => trans-Hexadec-2-enoyl-[acp]. (3R)-3-Hydroxypalmitoyl-[acyl-carrier protein] <=> trans-Hexadec-2-enoyl-[acp] + H2O (R04544, EC 4.2.1.59). Catalysed by 3-hydroxyacyl-[acyl-carrier-protein] dehydratase: VOLCADRAFT_74622.
(28) trans-Hexadec-2-enoyl-[acp] => Hexadecanoyl-[acp]. Hexadecanoyl-[acp] + NAD+ <=> trans-Hexadec-2-enoyl-[acp] + NADH + H+ (R04969, EC 1.3.1.9). Catalysed by enoyl-[acyl-carrier protein] reductase I: VOLCADRAFT_83516. Alternatively: Hexadecanoyl-[acp] + NADP+ <=> trans-Hexadec-2-enoyl-[acp] + NADPH + H+ (R04970, EC 1.3.1.10). Catalysed by enoyl-[acyl-carrier protein] reductase I: VOLCADRAFT_83516.

Reaction sequence 2:
(1) Palmitoyl-CoA => trans-Hexadec-2-enoyl-CoA. Palmitoyl-CoA + FAD <=> trans-Hexadec-2-enoyl-CoA + FADH2 (R01279, EC 1.3.3.6, 1.3.8.7). Catalysed by acyl-CoA oxidase: VOLCADRAFT_104659, VOLCADRAFT_58804, VOLCADRAFT_92640, VOLCADRAFT_93927, VOLCADRAFT_93964; acyl-CoA dehydrogenase: VOLCADRAFT_63029.
(2) trans-Hexadec-2-enoyl-CoA <=> (S)-3-Hydroxyhexadecanoyl-CoA. (S)-3-Hydroxyhexadecanoyl-CoA <=> trans-Hexadec-2-enoyl-CoA + H2O (R04738, EC 4.2.1.17). Catalysed by enoyl-CoA hydratase/3-hydroxyacyl-CoA dehydrogenase: VOLCADRAFT_74021.
(3) (S)-3-Hydroxyhexadecanoyl-CoA <=> 3-Oxopalmitoyl-CoA. (S)-3-Hydroxyhexadecanoyl-CoA + NAD+ <=> 3-Oxopalmitoyl-CoA + NADH + H+ (R04737, EC 1.1.1.211, 1.1.1.35). Catalysed by enoyl-CoA hydratase/3-hydroxyacyl-CoA dehydrogenase: VOLCADRAFT_74021.
(4) 3-Oxopalmitoyl-CoA <=> Tetradecanoyl-CoA + Acetyl-CoA. Tetradecanoyl-CoA + Acetyl-CoA <=> CoA + 3-Oxopalmitoyl-CoA (R03991, EC 2.3.1.16). Catalysed by acetyl-CoA acyltransferase 1: VOLCADRAFT_102696.
(5) Tetradecanoyl-CoA => trans-Tetradec-2-enoyl-CoA. Tetradecanoyl-CoA + FAD <=> trans-Tetradec-2-enoyl-CoA + FADH2 (R03990, EC 1.3.3.6, 1.3.8.7). Catalysed by acyl-CoA oxidase: VOLCADRAFT_104659, VOLCADRAFT_58804, VOLCADRAFT_92640, VOLCADRAFT_93927, VOLCADRAFT_93964; acyl-CoA dehydrogenase: VOLCADRAFT_63029.
(6) trans-Tetradec-2-enoyl-CoA <=> (S)-3-Hydroxytetradecanoyl-CoA. (S)-3-Hydroxytetradecanoyl-CoA <=> trans-Tetradec-2-enoyl-CoA + H2O (R04740, EC 4.2.1.17). Catalysed by enoyl-CoA hydratase/3-hydroxyacyl-CoA dehydrogenase: VOLCADRAFT_74021.
(7) (S)-3-Hydroxytetradecanoyl-CoA <=> 3-Oxotetradecanoyl-CoA. (S)-3-Hydroxytetradecanoyl-CoA + NAD+ <=> 3-Oxotetradecanoyl-CoA + NADH (R04739, EC 1.1.1.211, 1.1.1.35). Catalysed by enoyl-CoA hydratase/3-hydroxyacyl-CoA dehydrogenase: VOLCADRAFT_74021.
(8) 3-Oxotetradecanoyl-CoA <=> Lauroyl-CoA + Acetyl-CoA. Lauroyl-CoA + Acetyl-CoA <=> CoA + 3-Oxotetradecanoyl-CoA (R03858, EC 2.3.1.16). Catalysed by acetyl-CoA acyltransferase 1: VOLCADRAFT_102696.
(9) Lauroyl-CoA => 2-trans-Dodecenoyl-CoA. Lauroyl-CoA + FAD <=> 2-trans-Dodecenoyl-CoA + FADH2 (R03857, EC 1.3.3.6, 1.3.8.7). Catalysed by acyl-CoA oxidase: VOLCADRAFT_104659, VOLCADRAFT_58804, VOLCADRAFT_92640, VOLCADRAFT_93927, VOLCADRAFT_93964; acyl-CoA dehydrogenase: VOLCADRAFT_63029.
(10) 2-trans-Dodecenoyl-CoA <=> (S)-3-Hydroxydodecanoyl-CoA. (S)-3-Hydroxydodecanoyl-CoA <=> 2-trans-Dodecenoyl-CoA + H2O (R04170, EC 4.2.1.17). Catalysed by enoyl-CoA hydratase/3-hydroxyacyl-CoA dehydrogenase: VOLCADRAFT_74021.
(11) (S)-3-Hydroxydodecanoyl-CoA <=> 3-Oxododecanoyl-CoA. (S)-3-Hydroxydodecanoyl-CoA + NAD+ <=> 3-Oxododecanoyl-CoA + NADH + H+ (R04741, EC 1.1.1.211, 1.1.1.35). Catalysed by enoyl-CoA hydratase/3-hydroxyacyl-CoA dehydrogenase: VOLCADRAFT_74021.
(12) 3-Oxododecanoyl-CoA <=> Decanoyl-CoA + Acetyl-CoA. Decanoyl-CoA + Acetyl-CoA <=> CoA + 3-Oxododecanoyl-CoA (R04742, EC 2.3.1.16). Catalysed by acetyl-CoA acyltransferase 1: VOLCADRAFT_102696.
(13) Decanoyl-CoA => trans-Dec-2-enoyl-CoA. Decanoyl-CoA + FAD <=> trans-Dec-2-enoyl-CoA + FADH2 (R04754, EC 1.3.3.6, 1.3.8.7). Catalysed by acyl-CoA oxidase: VOLCADRAFT_104659, VOLCADRAFT_58804, VOLCADRAFT_92640, VOLCADRAFT_93927, VOLCADRAFT_93964; acyl-CoA dehydrogenase: VOLCADRAFT_63029.
(14) trans-Dec-2-enoyl-CoA <=> (S)-Hydroxydecanoyl-CoA. (S)-Hydroxydecanoyl-CoA <=> trans-Dec-2-enoyl-CoA + H2O (R04744, EC 4.2.1.17). Catalysed by enoyl-CoA hydratase/3-hydroxyacyl-CoA dehydrogenase: VOLCADRAFT_74021.
(15) (S)-Hydroxydecanoyl-CoA <=> 3-Oxodecanoyl-CoA. (S)-Hydroxydecanoyl-CoA + NAD+ <=> 3-Oxodecanoyl-CoA + NADH + H+ (R04743, EC 1.1.1.211, 1.1.1.35). Catalysed by enoyl-CoA hydratase/3-hydroxyacyl-CoA dehydrogenase: VOLCADRAFT_74021.
(16) 3-Oxodecanoyl-CoA <=> Octanoyl-CoA + Acetyl-CoA. Octanoyl-CoA + Acetyl-CoA <=> CoA + 3-Oxodecanoyl-CoA (R03778, EC 2.3.1.16). Catalysed by acetyl-CoA acyltransferase 1: VOLCADRAFT_102696.
(17) Octanoyl-CoA => trans-Oct-2-enoyl-CoA. Octanoyl-CoA + FAD <=> trans-Oct-2-enoyl-CoA + FADH2 (R03777, EC 1.3.3.6, 1.3.8.7). Catalysed by acyl-CoA oxidase: VOLCADRAFT_104659, VOLCADRAFT_58804, VOLCADRAFT_92640, VOLCADRAFT_93927, VOLCADRAFT_93964; acyl-CoA dehydrogenase: VOLCADRAFT_63029.
(18) trans-Oct-2-enoyl-CoA <=> (S)-3-Hydroxyoctanoyl-CoA. (S)-3-Hydroxyoctanoyl-CoA <=> trans-Oct-2-enoyl-CoA + H2O (R04746, EC 4.2.1.17). Catalysed by enoyl-CoA hydratase/3-hydroxyacyl-CoA dehydrogenase: VOLCADRAFT_74021.
(19) (S)-3-Hydroxyoctanoyl-CoA <=> 3-Oxooctanoyl-CoA. (S)-3-Hydroxyoctanoyl-CoA + NAD+ <=> 3-Oxooctanoyl-CoA + NADH + H+ (R04745, EC 1.1.1.211, 1.1.1.35). Catalysed by enoyl-CoA hydratase/3-hydroxyacyl-CoA dehydrogenase: VOLCADRAFT_74021.
(20) 3-Oxooctanoyl-CoA <=> Hexanoyl-CoA + Acetyl-CoA. Hexanoyl-CoA + Acetyl-CoA <=> CoA + 3-Oxooctanoyl-CoA (R04747, EC 2.3.1.16). Catalysed by acetyl-CoA acyltransferase 1: VOLCADRAFT_102696.
(21) Hexanoyl-CoA => trans-Hex-2-enoyl-CoA. Hexanoyl-CoA + FAD <=> trans-Hex-2-enoyl-CoA + FADH2 (R04751, EC 1.3.3.6, 1.3.8.7). Catalysed by acyl-CoA oxidase: VOLCADRAFT_104659, VOLCADRAFT_58804, VOLCADRAFT_92640, VOLCADRAFT_93927, VOLCADRAFT_93964; acyl-CoA dehydrogenase: VOLCADRAFT_63029.
(22) trans-Hex-2-enoyl-CoA <=> (S)-Hydroxyhexanoyl-CoA. (S)-Hydroxyhexanoyl-CoA <=> trans-Hex-2-enoyl-CoA + H2O (R04749, EC 4.2.1.17). Catalysed by enoyl-CoA hydratase/3-hydroxyacyl-CoA dehydrogenase: VOLCADRAFT_74021.
(23) (S)-Hydroxyhexanoyl-CoA <=> 3-Oxohexanoyl-CoA. (S)-Hydroxyhexanoyl-CoA + NAD+ <=> 3-Oxohexanoyl-CoA + NADH + H+ (R04748, EC 1.1.1.211, 1.1.1.35). Catalysed by enoyl-CoA hydratase/3-hydroxyacyl-CoA dehydrogenase: VOLCADRAFT_74021.
(24) 3-Oxohexanoyl-CoA <=> Butanoyl-CoA + Acetyl-CoA. Acetyl-CoA + Butanoyl-CoA <=> CoA + 3-Oxohexanoyl-CoA (R01177, EC 2.3.1.16, 2.3.1.9). Catalysed by acetyl-CoA C-acetyltransferase: VOLCADRAFT_105267, VOLCADRAFT_75176, VOLCADRAFT_81647, VOLCADRAFT_84837, VOLCADRAFT_84843; acetyl-CoA acyltransferase 1: VOLCADRAFT_102696.
(25) Butanoyl-CoA <=> Crotonoyl-CoA. Butanoyl-CoA + FAD <=> FADH2 + Crotonoyl-CoA (R01175, EC 1.3.3.6, 1.3.8.7). Catalysed by acyl-CoA oxidase: VOLCADRAFT_104659, VOLCADRAFT_58804, VOLCADRAFT_92640, VOLCADRAFT_93927, VOLCADRAFT_93964; acyl-CoA dehydrogenase: VOLCADRAFT_63029.
(26) Crotonoyl-CoA <=> (S)-3-Hydroxybutanoyl-CoA. (S)-3-Hydroxybutanoyl-CoA <=> Crotonoyl-CoA + H2O (R03026, EC 4.2.1.17). Catalysed by enoyl-CoA hydratase/3-hydroxyacyl-CoA dehydrogenase: VOLCADRAFT_74021.
(27) (S)-3-Hydroxybutanoyl-CoA <=> Acetoacetyl-CoA. (S)-3-Hydroxybutanoyl-CoA + NAD+ <=> Acetoacetyl-CoA + NADH + H+ (R01975, EC 1.1.1.35). Catalysed by enoyl-CoA hydratase/3-hydroxyacyl-CoA dehydrogenase: VOLCADRAFT_74021.
(28) Acetoacetyl-CoA <=> Acetyl-CoA. 2 Acetyl-CoA <=> CoA + Acetoacetyl-CoA (R00238, EC 2.3.1.16, 2.3.1.9). Catalysed by acetyl-CoA C-acetyltransferase: VOLCADRAFT_105267, VOLCADRAFT_75176, VOLCADRAFT_81647, VOLCADRAFT_84837, VOLCADRAFT_84843; acetyl-CoA acyltransferase 1: VOLCADRAFT_102696.

Reaction sequence 3 (genes listed for only part of it):
(1) Acetyl-CoA => Malonyl-CoA. ATP + Acetyl-CoA + HCO3- <=> ADP + Orthophosphate + Malonyl-CoA (R00742, EC 6.4.1.2). Catalysed by acetyl-CoA carboxylase, biotin carboxylase subunit: VOLCADRAFT_77540; acetyl-CoA carboxylase carboxyl transferase subunit alpha: VOLCADRAFT_120546; acetyl-CoA carboxylase carboxyl transferase subunit beta: VOLCADRAFT_82311; acetyl-CoA carboxylase biotin carboxyl carrier protein: VOLCADRAFT_81953; acetyl-CoA carboxylase / biotin carboxylase 1: VOLCADRAFT_106840.
(2) Malonyl-CoA => Malonyl-[acyl-carrier protein]. Malonyl-CoA + Acyl-carrier protein <=> CoA + Malonyl-[acyl-carrier protein] (R01626, EC 2.3.1.39). Catalysed by [acyl-carrier-protein] S-malonyltransferase: VOLCADRAFT_104457.
(3) From the substrate of step 1: Acetyl-CoA => Acetyl-[acyl-carrier protein]. Reaction R01624. No gene is listed for this step.
(4) Acetyl-[acyl-carrier protein] + Malonyl-[acyl-carrier protein] => Acetoacetyl-[acp]. Reaction R04355 (VOLCADRAFT_101657, VOLCADRAFT_104947, VOLCADRAFT_83790), as in step 1 of reaction sequence 1.
* Alternative to steps 3-4: Acetyl-CoA + Malonyl-[acyl-carrier protein] => Acetoacetyl-[acp]. Acetyl-CoA + Malonyl-[acyl-carrier protein] <=> Acetoacetyl-[acp] + CoA + CO2 (R10707, EC 2.3.1.180). Catalysed by 3-oxoacyl-[acyl-carrier-protein] synthase III: VOLCADRAFT_60981.

Reaction sequence 4 (genes listed for only part of it):
(1) (6Z,9Z,12Z,15Z,18Z,21Z)-Tetracosahexaenoyl-CoA => (2E,6Z,9Z,12Z,15Z,18Z,21Z)-Tetracosaheptaenoyl-CoA. (6Z,9Z,12Z,15Z,18Z,21Z)-Tetracosahexaenoyl-CoA + Oxygen <=> (2E,6Z,9Z,12Z,15Z,18Z,21Z)-Tetracosaheptaenoyl-CoA + Hydrogen peroxide (R07934, EC 1.3.3.6). Catalysed by acyl-CoA oxidase: VOLCADRAFT_104659, VOLCADRAFT_58804, VOLCADRAFT_92640, VOLCADRAFT_93927, VOLCADRAFT_93964.
(2) (2E,6Z,9Z,12Z,15Z,18Z,21Z)-Tetracosaheptaenoyl-CoA => (3R,6Z,9Z,12Z,15Z,18Z,21Z)-3-Hydroxytetracosahexaenoyl-CoA. Reaction R07935. No gene is listed for this step.
(3) (3R,6Z,9Z,12Z,15Z,18Z,21Z)-3-Hydroxytetracosahexaenoyl-CoA => (6Z,9Z,12Z,15Z,18Z,21Z)-3-Oxotetracosahexaenoyl-CoA. Reaction R07936. No gene is listed for this step.
(4) (6Z,9Z,12Z,15Z,18Z,21Z)-3-Oxotetracosahexaenoyl-CoA => (4Z,7Z,10Z,13Z,16Z,19Z)-Docosahexaenoyl-CoA. (4Z,7Z,10Z,13Z,16Z,19Z)-Docosahexaenoyl-CoA + Acetyl-CoA <=> CoA + (6Z,9Z,12Z,15Z,18Z,21Z)-3-Oxotetracosahexaenoyl-CoA (R07937, EC 2.3.1.16). Catalysed by acetyl-CoA acyltransferase 1: VOLCADRAFT_102696.
(5) New starting compound: (6Z,9Z,12Z,15Z,18Z)-Tetracosapentaenoyl-CoA => (2E,6Z,9Z,12Z,15Z,18Z)-Tetracosahexaenoyl-CoA. (6Z,9Z,12Z,15Z,18Z)-Tetracosapentaenoyl-CoA + Oxygen <=> (2E,6Z,9Z,12Z,15Z,18Z)-Tetracosahexaenoyl-CoA + Hydrogen peroxide (R07950, EC 1.3.3.6). Catalysed by acyl-CoA oxidase: VOLCADRAFT_104659, VOLCADRAFT_58804, VOLCADRAFT_92640, VOLCADRAFT_93927, VOLCADRAFT_93964.
(6) (2E,6Z,9Z,12Z,15Z,18Z)-Tetracosahexaenoyl-CoA => (3R,6Z,9Z,12Z,15Z,18Z)-3-Hydroxytetracosapentaenoyl-CoA. Reaction R07951. No gene is listed for this step.
(7) (3R,6Z,9Z,12Z,15Z,18Z)-3-Hydroxytetracosapentaenoyl-CoA => (6Z,9Z,12Z,15Z,18Z)-3-Oxotetracosapentaenoyl-CoA. Reaction R07952. No gene is listed for this step.
(8) (6Z,9Z,12Z,15Z,18Z)-3-Oxotetracosapentaenoyl-CoA => (4Z,7Z,10Z,13Z,16Z)-Docosapentaenoyl-CoA. (4Z,7Z,10Z,13Z,16Z)-Docosapentaenoyl-CoA + Acetyl-CoA <=> CoA + (6Z,9Z,12Z,15Z,18Z)-3-Oxotetracosapentaenoyl-CoA (R07953, EC 2.3.1.16). Catalysed by acetyl-CoA acyltransferase 1: VOLCADRAFT_102696.

Further reactions:
* Hexadecanoic acid => Palmitoyl-CoA. ATP + Hexadecanoic acid + CoA <=> AMP + Palmitoyl-CoA + Diphosphate (R01280, EC 6.2.1.3). Catalysed by long-chain-fatty-acid---CoA ligase: VOLCADRAFT_120723, VOLCADRAFT_40665, VOLCADRAFT_73402, VOLCADRAFT_73622, VOLCADRAFT_79297.
* Hexadecanoyl-[acp] => 3-Oxostearoyl-[acp]. Hexadecanoyl-[acp] + Malonyl-[acyl-carrier protein] <=> 3-Oxostearoyl-[acp] + Acyl-carrier protein + CO2 (R07762, EC 2.3.1.179). Catalysed by 3-oxoacyl-[acyl-carrier-protein] synthase II: VOLCADRAFT_101657, VOLCADRAFT_104947, VOLCADRAFT_83790.
* 3-Oxostearoyl-[acp] => (3R)-3-Hydroxyoctadecanoyl-[acyl-carrier protein]. 3-Oxostearoyl-[acp] + NADPH + H+ <=> (3R)-3-Hydroxyoctadecanoyl-[acyl-carrier protein] + NADP+ (R07763, EC 1.1.1.100). Catalysed by 3-oxoacyl-[acyl-carrier protein] reductase: VOLCADRAFT_60269, VOLCADRAFT_79385.
* (3R)-3-Hydroxyoctadecanoyl-[acyl-carrier protein] => (2E)-Octadecenoyl-[acp]. (3R)-3-Hydroxyoctadecanoyl-[acyl-carrier protein] <=> (2E)-Octadecenoyl-[acp] + H2O (R07764, EC 2.3.1.-, 4.2.1.-). Catalysed by 3-hydroxyacyl-[acyl-carrier-protein] dehydratase: VOLCADRAFT_74622.
* (2E)-Octadecenoyl-[acp] => Octadecanoyl-[acyl-carrier protein]. (2E)-Octadecenoyl-[acp] + NADH + H+ <=> Octadecanoyl-[acyl-carrier protein] + NAD+ (R07765, EC 1.3.1.9). Catalysed by enoyl-[acyl-carrier protein] reductase I: VOLCADRAFT_83516.
* Links Octadecanoyl-[acyl-carrier protein] and Oleoyl-[acyl-carrier protein]. Octadecanoyl-[acyl-carrier protein] + 2 Reduced ferredoxin + Oxygen + 2 H+ <=> Oleoyl-[acyl-carrier protein] + 2 Oxidized ferredoxin + 2 H2O (R03370, EC 1.14.19.2). Catalysed by acyl-[acyl-carrier protein] desaturase: VOLCADRAFT_109049, VOLCADRAFT_62507.
* Palmitoyl-CoA => Hexadecanoic acid. Palmitoyl-CoA + H2O <=> CoA + Hexadecanoic acid (R01274, EC 3.1.2.22). Catalysed by palmitoyl-protein thioesterase: VOLCADRAFT_84379.
* 3-Hydroxyoctadecanoyl-CoA => (2E)-Octadecenoyl-CoA. 3-Hydroxyoctadecanoyl-CoA <=> (2E)-Octadecenoyl-CoA + H2O (R07760, EC 4.2.1.134). Catalysed by very-long-chain (3R)-3-hydroxyacyl-CoA dehydratase: VOLCADRAFT_61480, VOLCADRAFT_83422.
* (2E)-Octadecenoyl-CoA => Stearoyl-CoA. (2E)-Octadecenoyl-CoA + NADPH + H+ <=> Stearoyl-CoA + NADP+ (R07761, EC 1.3.1.93). Catalysed by very-long-chain enoyl-CoA reductase: VOLCADRAFT_72272.
* Links Stearoyl-CoA and Oleoyl-CoA. Stearoyl-CoA + 2 Ferrocytochrome b5 + Oxygen + 2 H+ <=> Oleoyl-CoA + 2 Ferricytochrome b5 + 2 H2O (R02222, EC 1.14.19.1). Catalysed by stearoyl-CoA desaturase (Delta-9 desaturase): VOLCADRAFT_83090.
* Links Oleoyl-CoA and Linoleoyl-CoA. Oleoyl-CoA + 2 Ferrocytochrome b5 + Oxygen + 2 H+ <=> Linoleoyl-CoA + 2 Ferricytochrome b5 + 2 H2O (R11043, EC 1.14.19.6). Catalysed by omega-6 fatty acid desaturase / acyl-lipid omega-6 desaturase (Delta-12 desaturase): VOLCADRAFT_66373.
* Malonate => Malonyl-CoA. ATP + Malonate + CoA <=> AMP + Diphosphate + Malonyl-CoA (R12300, EC 6.2.1.76, 6.2.1.-). Catalysed by malonyl-CoA/methylmalonyl-CoA synthetase: VOLCADRAFT_104041.

Name of this pathway: Fatty acid metabolism - Volvox carteri f. nagariensis
KEGG pathway vcn01212
Class: Pathway map

Modules complete in this genome:
* beta-Oxidation, acyl-CoA synthesis (M00086)
* Fatty acid biosynthesis, initiation (M00082)
* Fatty acid biosynthesis, elongation (M00083)
* beta-Oxidation (M00087)

Related pathways:
* Citrate cycle (TCA cycle)
